4-oxopentanoate degradation in [Clostridium] innocuum
Subsystem of I46 (AGStecher/OMM12-Resource), a genome-scale metabolic model of [Clostridium] innocuum. It holds 29 reactions and 4 genes.

1. Succinyl-CoA:acetyl-CoA C-acyltransferase, EC 2.3.1.9, 2.3.1.16
   CoA + 3-Oxoadipyl-CoA -> Acetyl-CoA + Succinyl-CoA  (cytosol)
   Genes: QQR26025_1 or QQR26026_1

2. acetyl-CoA:propanoyl-CoA 2-C-acetyltransferase, EC 2.3.1.9, 2.3.1.16
   Acetyl-CoA + Propionyl-CoA <-> CoA + 2-Methylacetoacetyl-CoA  (cytosol)
   Genes: QQR26025_1 or QQR26026_1

3. butanoyl-CoA:acetyl-CoA C-butanoyltransferase, EC 2.3.1.9, 2.3.1.16
   Acetyl-CoA + Butyryl-CoA <-> CoA + 3-Oxohexanoyl-CoA  (cytosol)
   Genes: QQR26025_1 or QQR26026_1

4. (3R)-3-Hydroxyacyl-CoA:NADP+ oxidoreductase, EC 1.1.1.36
   H+ + NADPH + 3-Oxohexanoyl-CoA <-> NADP + (R)-Hydroxyhexanoyl-CoA  (cytosol)
   Genes: QQR25554_1

5. Octanoyl-CoA:acetyl-CoA C-acyltransferase, EC 2.3.1.9, 2.3.1.16
   Acetyl-CoA + Octanoyl-CoA <-> CoA + 3-Oxodecanoyl-CoA  (cytosol)
   Genes: QQR26025_1 or QQR26026_1

6. (3R)-3-Hydroxyacyl-CoA:NADP+ oxidoreductase, EC 1.1.1.36
   H+ + NADPH + 3-Oxodecanoyl-CoA <-> NADP + (R)-Hydroxydecanoyl-CoA  (cytosol)
   Genes: QQR25554_1

7. myristoyl-CoA:acetylCoA C-myristoyltransferase, EC 2.3.1.9, 2.3.1.16
   Acetyl-CoA + Myristoyl-CoA <-> CoA + 3-Oxopalmitoyl-CoA  (cytosol)
   Genes: QQR26025_1 or QQR26026_1

8. Decanoyl-CoA:acetyl-CoA C-acyltransferase, EC 2.3.1.9, 2.3.1.16
   Acetyl-CoA + Decanoyl-CoA <-> CoA + 3-Oxododecanoyl-CoA  (cytosol)
   Genes: QQR26025_1 or QQR26026_1

9. (R)-Hydroxyacyl-CoA:NADP oxidoreductase, EC 1.1.1.36
   H+ + NADPH + 3-Oxododecanoyl-CoA <-> NADP + (R)-3-Hydroxydodecanoyl-CoA  (cytosol)
   Genes: QQR25554_1

10. Hexanoyl-CoA:acetyl-CoA C-acyltransferase, EC 2.3.1.9, 2.3.1.16
   Acetyl-CoA + Hexanoyl-CoA <-> CoA + 3-Oxooctanoyl-CoA  (cytosol)
   Genes: QQR26025_1 or QQR26026_1

11. (3R)-3-Hydroxyacyl-CoA:NADP+ oxidoreductase, EC 1.1.1.36
   H+ + NADPH + 3-Oxooctanoyl-CoA <-> NADP + (R)-Hydroxyoctanoyl-CoA  (cytosol)
   Genes: QQR25554_1

12. rxn03796, EC 2.3.1.9, 2.3.1.16
   CoA + Benzoyl acetyl-CoA <-> H+ + Acetyl-CoA + Benzoyl-CoA  (cytosol)
   Genes: QQR26025_1 or QQR26026_1

13. Acyl-CoA:acetyl-CoA C-acyltransferase, EC 2.3.1.9, 2.3.1.16
   Acetyl-CoA + Acyl-CoA <-> CoA + 3-Oxoacyl-CoA  (cytosol)
   Genes: QQR26025_1 or QQR26026_1

14. (3R)-3-Hydroxyacyl-CoA:NADP+ oxidoreductase, EC 1.1.1.36
   NADP + (R)-3-Hydroxyacyl-CoA <-> H+ + NADPH + 3-Oxoacyl-CoA  (cytosol)
   Genes: QQR25554_1

15. Lauroyl-CoA:acetyl-CoA C-acyltransferase, EC 2.3.1.9, 2.3.1.16
   Acetyl-CoA + Lauroyl-CoA <-> CoA + 3-Oxotetradecanoyl-CoA  (cytosol)
   Genes: QQR26025_1 or QQR26026_1

16. (3R)-3-Hydroxyacyl-CoA:NADP+ oxidoreductase, EC 1.1.1.36
   H+ + NADPH + 3-Oxotetradecanoyl-CoA <-> NADP + (R)-3-hydroxytetradecanoyl-coa  (cytosol)
   Genes: QQR25554_1

17. rxn07681, EC 2.3.1.9, 2.3.1.16
   Acetyl-CoA + OPC6-CoA <-> CoA + 3-Oxo-OPC8-CoA  (cytosol)
   Genes: QQR26025_1 or QQR26026_1

18. rxn07685, EC 2.3.1.9, 2.3.1.16
   Acetyl-CoA + OPC4-CoA <-> CoA + 3-Oxo-OPC6-CoA  (cytosol)
   Genes: QQR26025_1 or QQR26026_1

19. rxn07689, EC 2.3.1.9, 2.3.1.16
   Acetyl-CoA + (+)-7-Isojasmonic acid CoA <-> CoA + 3-Oxo-OPC4-CoA  (cytosol)
   Genes: QQR26025_1 or QQR26026_1

20. rxn07727, EC 2.3.1.9, 2.3.1.16
   Acetyl-CoA + (4Z,7Z,10Z,13Z,16Z,19Z)-Docosahexaenoyl-CoA <-> CoA + (6Z,9Z,12Z,15Z,18Z,21Z)-3-Oxotetracosahexa-6,9,12,15,18,21-enoyl-CoA  (cytosol)
   Genes: QQR26025_1 or QQR26026_1

21. rxn07743, EC 2.3.1.9, 2.3.1.16
   Acetyl-CoA + (4Z,7Z,10Z,13Z,16Z)-Docosapentaenoyl-CoA <-> CoA + (6Z,9Z,12Z,15Z,18Z)-3-Oxotetracosapenta-6,9,12,15,18-enoyl-CoA  (cytosol)
   Genes: QQR26025_1 or QQR26026_1

22. 7-methyl-3-oxo-6-octenoyl-CoA:acetyl-CoA C-acyltransferase, EC 2.3.1.9, 2.3.1.16
   CoA + 7-Methyl-3-oxo-6-octenoyl-CoA <-> Acetyl-CoA + 5-Methylhex-4-enoyl-CoA  (cytosol)
   Genes: QQR26025_1 or QQR26026_1

23. 3-methylcrotonyl-CoA:acetyl-CoA C-acyltransferase, EC 2.3.1.9, 2.3.1.16
   CoA + 5-Methyl-3-oxo-4-hexenoyl-CoA <-> H+ + Acetyl-CoA + Dimethylacryloyl-CoA  (cytosol)
   Genes: QQR26025_1 or QQR26026_1

24. Butanoate:CoA ligase (AMP-forming), EC 6.2.1.2
   ATP + CoA + Butyrate -> PPi + H+ + AMP + Butyryl-CoA  (cytosol)

25. acetyl-CoA C-acyltransferase, putative / 3-ketoacyl-CoA thiolase, putative, EC 2.3.1.9, 2.3.1.16
   CoA + 3alpha,7alpha-Dihydroxy-5beta-24-oxocholestanoyl-CoA -> Propionyl-CoA + Chenodeoxyglycocholoyl-CoA  (cytosol)
   Genes: QQR26025_1 or QQR26026_1

26. 3-ketoacyl-CoA thiolase, EC 2.3.1.9, 2.3.1.16
   CoA + 3-Oxostearoyl-CoA -> H+ + Acetyl-CoA + Palmitoyl-CoA  (cytosol)
   Genes: QQR26025_1 or QQR26026_1

27. 3_Hydroxybutyryl_CoA_reductase, EC 1.1.1.36
   NAD + M_3_Hydroxybutyryl_CoA <-> 2 H+ + NADH + Acetoacetyl-CoA  (cytosol)
   Genes: QQR25554_1

28. (R)-3-Hydroxybutanoyl-CoA:NADP+ oxidoreductase, EC 1.1.1.36
   H+ + NADPH + Acetoacetyl-CoA -> NADP + (R)-3-Hydroxybutanoyl-CoA  (cytosol)
   Genes: QQR25554_1

29. (S)-3-Hydroxybutanoyl-CoA:NADP+ oxidoreductase, EC 1.1.1.157
   2 H+ + NADPH + Acetoacetyl-CoA -> NADP + 3-Hydroxybutanoyl-CoA  (cytosol)
   Genes: QQR25554_1 or QQR26030_1

Genes: QQR26025_1, QQR26026_1, QQR25554_1, QQR26030_1